One subsystem of iguanae_protein (tomstoten/bionetwork_project), a genome-scale metabolic model of an organism or community that the file does not name: 4 reactions and 3 genes.
The model file names no subsystems; reactions are grouped by the subsystem or pathway that their identifiers have in BiGG, VMH, KEGG or MetaCyc, so a group may be only a fragment of its pathway.
Identifiers like mani:DP067_03695 are KEGG genes, often of other species, which seem to stand in for this genome's matching genes.

1. ATP:propanoate phosphotransferase, EC 2.7.2.1, 2.7.2.15
   Propionate + ATP <-> Propionyl phosphate + ADP  (cytosol)
   Genes: mani:DP067_03695

2. PTAALT-RXN, EC 2.3.1.-, 2.3.1.222, 2.3.1.8
   Propionyl-CoA + Phosphate <-> CoA + Propionyl phosphate  (cytosol)
   Genes: mhh:MYM_0281

3. 2-Hydroxybutyrate:NAD+ oxidoreductase, EC 1.1.1.27
   2-Hydroxybutyrate + NAD <-> 2-Oxobutyrate + NADH + H+  (cytosol)
   Genes: mhr:MHR_0431

4. Malonyl-Coa:Pyruvate Carboxytransferase, EC 2.1.3.1
   Pyruvate + Malonyl-CoA <-> Acetyl-CoA + Oxaloacetate  (cytosol)

Genes: mani:DP067_03695, mhh:MYM_0281, mhr:MHR_0431

Subsystem: Propanoate metabolism